Cardiolipin Biosynthesis CL(16:0/16:0/i-22:0/24:0) (SMP0223601)

Organism: Homo sapiens
Category: Metabolite Pathway / Metabolic

Description:
Cardiolipin (CL) is an important component of the inner mitochondrial membrane where it constitutes about 20% of the total lipid composition. It is essential for the optimal function of numerous enzymes that are involved in mitochondrial energy metabolism (Wikipedia). Cardiolipin biosynthesis occurs mainly in the mitochondria, but there also exists an alternative synthesis route for CDP-diacylglycerol that takes place in the endoplasmic reticulum. This second route may supplement this pathway. All membrane-localized enzymes are coloured dark green in the image. First, dihydroxyacetone phosphate (or glycerone phosphate) from glycolysis is used by the cytosolic enzyme glycerol-3-phosphate dehydrogenase [NAD(+)] to synthesize sn-glycerol 3-phosphate. Second, the mitochondrial outer membrane enzyme glycerol-3-phosphate acyltransferase esterifies an acyl-group to the sn-1 position of sn-glycerol 3-phosphate to form 1-acyl-sn-glycerol 3-phosphate (lysophosphatidic acid or LPA). Third, the enzyme 1-acyl-sn-glycerol-3-phosphate acyltransferase converts LPA into phosphatidic acid (PA or 1,2-diacyl-sn-glycerol 3-phosphate) by esterifying an acyl-group to the sn-2 position of the glycerol backbone. PA is then transferred to the inner mitochondrial membrane to continue cardiolipin synthesis. Fourth, magnesium-dependent phosphatidate cytidylyltransferase catalyzes the conversion of PA into CDP-diacylglycerol. Fifth, CDP-diacylglycerol--glycerol-3-phosphate 3-phosphatidyltransferase synthesizes phosphatidylglycerophosphate (PGP). Sixth, phosphatidylglycerophosphatase and protein-tyrosine phosphatase dephosphorylates PGP to form phosphatidylglycerol (PG). Last, cardiolipin synthase catalyzes the synthesis of cardiolipin by transferring a phosphatidyl group from a second CDP-diacylglycerol to PG. It requires a divalent metal cation cofactor.

Reactions among these elements:
1. Dihydroxyacetone phosphate + NADH => Glycerol 3-phosphate + NAD; enzyme: Glycerol-3-phosphate dehydrogenase [NAD(+)], cytoplasmic (GPD1)

Proteins:
Glycerol-3-phosphate dehydrogenase [NAD(+)], cytoplasmic (GPD1, P21695); 1-Acyl-sn-glycerol-3-phosphate acyltransferase epsilon (AGPAT5, Q9NUQ2); Phosphatidate cytidylyltransferase 2 (CDS2, O95674); CDP-diacylglycerol--glycerol-3-phosphate 3-phosphatidyltransferase, mitochondrial (PGS1, Q32NB8); Phosphatidylglycerophosphatase and protein-tyrosine phosphatase 1 (PTPMT1, Q8WUK0); Cardiolipin synthase (CRLS1, Q9UJA2); Glycerol-3-phosphate acyltransferase

Genes in the diagram:
GPAM

Metabolites:
CDP-DG(14:0/14:0); CDP-DG(16:0/14:0); Coenzyme A; Cytidine monophosphate; Cytidine triphosphate; Dihydroxyacetone phosphate; Glycerol 3-phosphate; Hydrogen Ion; LysoPA(16:0/0:0); NAD; NADH; Oleoyl-CoA; PA(16:0/14:0); PG(16:0/16:0); PGP(16:0/14:0); Phosphate; Pyrophosphate; Tetradecanoyl-CoA ; Water

References:
PMID 16678169, PMID 21173190, PMID 22409430, PMID 16460752, PMID 24549054, PMID 7772607, PMID 14702039, PMID 17974005